One subsystem of Model Exported from COBRA Toolbox (emilpaulitz/PCM), a genome-scale metabolic model of Arabidopsis thaliana: 45 reactions and 45 genes.

- adenylo-succinate -> Adenosine 5-monophosphate + Fumarate in the chloroplast. N6-(1,2-dicarboxyethyl)AMP AMP-lyase (fumarate-forming) (EC 4.3.2.2), encoded by LOC115709549.
- Adenosine 5-triphosphate + Adenosine 5-monophosphate <-> 2 Adenosine 5-diphosphate in the chloroplast. ATP:AMP phosphotransferase (EC 2.7.4.3), encoded by LOC115709638 or LOC115725156.
- Adenosine 5-triphosphate + H+, proton + IDP <-> Adenosine 5-diphosphate + ITP in the chloroplast. ATP:IDP phosphotransferase (EC 2.7.4.6), encoded by LOC115710333.
- Adenosine 5-triphosphate + Uridine 5-phosphate <-> Adenosine 5-diphosphate + Uridine diphosphate in the chloroplast. ATP:UMP phosphotransferase (EC 2.7.4.14, 2.7.4.22), encoded by AT3G18680.
- Adenosine 5-triphosphate + H+, proton + dTDP <-> Adenosine 5-diphosphate + dTTP in the chloroplast. ATP:dTDP phosphotransferase (EC 2.7.4.6), encoded by NDPK3 or NDPK2 or AT4G23900.
- Adenosine 5-triphosphate + H+, proton + dCDP <-> Adenosine 5-diphosphate + dCTP in the chloroplast. ATP:dCDP phosphotransferase (EC 2.7.4.6), encoded by NDPK3 or NDPK2 or AT4G23900.
- Adenosine 5-triphosphate + dUDP <-> Adenosine 5-diphosphate + dUTP in the chloroplast. ATP:dUDP phosphotransferase (EC 2.7.4.6), encoded by NDPK3 or NDPK2 or AT4G23900.
- Adenosine 5-triphosphate + GMP <-> Adenosine 5-diphosphate + Guanosine diphosphate + 2 H+, proton in the chloroplast. ATP:GMP phosphotransferase (EC 2.7.4.8), encoded by AT3G06200. Imported from aragem model, gpr from Uniprot
- Adenosine 5-triphosphate + Cytidine 5-monophosphate <-> Adenosine 5-diphosphate + CDP in the chloroplast. ATP:CMP phosphotransferase (EC 2.7.4.14, 2.7.4.25), encoded by A0A699GDF5. Imported from aragem model, gpr from Uniprot
- Adenosine 5-diphosphate + Thioredoxin -> H2O, water + dADP + Thioredoxin disulfide in the chloroplast. 2'-deoxyadenosine 5'-diphosphate:oxidized-thioredoxin 2'-oxidoreductase (EC 1.17.4.1), no gene assigned. Evidence and GPR from Uniprot or BRENDA
- H2O, water + Adenosine 5-triphosphate -> Diphosphate, Pyrophosphate + Adenosine 5-monophosphate + H+, proton in the chloroplast. ATP pyrophosphohydrolase (EC 3.1.4.1, 3.6.1.8, 3.6.1.9), no gene assigned.
- Diphosphate, Pyrophosphate + Adenosine 5-monophosphate <-> 5-Phosphoribosyl 1-pyrophosphate + Adenine in the chloroplast. AMP:diphosphate phospho-D-ribosyltransferase (EC 2.4.2.7), encoded by APT1.
- Diphosphate, Pyrophosphate + Uridine 5-phosphate <-> Uracil + 5-Phosphoribosyl 1-pyrophosphate in the chloroplast. UMP:diphosphate phospho-alpha-D-ribosyltransferase (EC 2.4.2.9), encoded by UPP.
- H2O, water + Adenosine 5-monophosphate -> Orthophosphate + Adenosine in the chloroplast. adenosine 5'-monophosphate phosphohydrolase (EC 3.1.3.5), encoded by GRMZM2G044819_T01.CDS or GRMZM2G044819_T02.CDS or GRMZM2G044819_T03.CDS. Evidence and GPR from Uniprot or BRENDA
- Adenosine 5-triphosphate + Adenosine -> Adenosine 5-diphosphate + Adenosine 5-monophosphate + H+, proton in the chloroplast. ATP:adenosine 5'-phosphotransferase (EC 2.7.1.20), encoded by GRMZM2G144245_T01.CDS or GRMZM2G051842_T01.CDS or GRMZM2G171400_T01.CDS or GRMZM2G473104_T01.CDS or GRMZM2G072091_T01.CDS or GRMZM2G121128_T01.CDS or GRMZM2G051842_T02.CDS. Evidence and GPR from Uniprot or BRENDA
- H2O, water + Adenosine 5-monophosphate + H+, proton -> Ammonia + Inosine 5-Monophosphate in the chloroplast. AMP aminohydrolase (EC 3.5.4.17, 3.5.4.6), encoded by Potri.006G102000 or Potri.016G119300 or Potri.010G034800. Evidence and GPR from Uniprot or BRENDA
- H2O, water + Nicotinamide adenine dinucleotide + H+, proton + Inosine 5-Monophosphate <-> Nicotinamide adenine dinucleotide - reduced + Xanthosine 5'-phosphate in the chloroplast. IMP:NAD+ oxidoreductase (EC 1.1.1.205), encoded by GRMZM2G035042_T01.CDS. Evidence and GPR from Uniprot or BRENDA
- H2O, water + Adenosine 5-triphosphate + Glutamine + Xanthosine 5'-phosphate -> Diphosphate, Pyrophosphate + Adenosine 5-monophosphate + Glutamate + 2 H+, proton + GMP in the chloroplast. xanthosine-5'-phosphate:L-glutamine amido-ligase (AMP-forming) (EC 6.3.5.2), encoded by GRMZM2G029573_T02.CDS or GRMZM2G029573_T03.CDS or GRMZM2G029573_T04.CDS or GRMZM2G147450_T03.CDS or GRMZM2G147450_T01.CDS or GRMZM2G147450_T02.CDS or GRMZM2G029573_T01.CDS. Evidence and GPR from Uniprot or BRENDA
- Adenosine 5-triphosphate + H+, proton + dGDP -> Adenosine 5-diphosphate + dGTP in the chloroplast. ATP:dGDP phosphotransferase (EC 2.7.4.6), encoded by NDPK3 or NDPK2 or AT4G23900.
- Adenosine 5-triphosphate + H+, proton + dTMP -> Adenosine 5-diphosphate + dTDP in the chloroplast. ATP:dTMP phosphotransferase (EC 2.7.4.12, 2.7.4.9), no gene assigned. Imported from aragem model, gpr from Uniprot
- Adenosine 5-triphosphate + H+, proton + Deoxyuridine -> Adenosine 5-diphosphate + dUMP in the chloroplast. ATP:deoxyuridine 5'-phosphotransferase (EC 2.7.1.145, 2.7.1.21), no gene assigned. Imported from aragem model, gpr from Uniprot
- Nicotinamide adenine dinucleotide phosphate - reduced + H+, proton + 5,10-Methylenetetrahydrofolate + dUMP -> Nicotinamide adenine dinucleotide phosphate + 5,6,7,8-Tetrahydrofolate + dTMP in the chloroplast. 5,10-methylenetetrahydrofolate,NADPH:dUMP C-methyltransferase (EC 2.1.1.148), encoded by GRMZM2G003109_T01.CDS or GRMZM2G161337_T02.CDS or GRMZM2G161337_T01.CDS or GRMZM2G161337_T03.CDS or AC206201.3_FGT004.CDS. Evidence and GPR from Uniprot or BRENDA
- Guanosine diphosphate + 3 H+, proton + Thioredoxin -> H2O, water + dGDP + Thioredoxin disulfide in the chloroplast. 2'-deoxyguanosine 5'-diphosphate:oxidized-thioredoxin 2'-oxidoreductase (EC 1.17.4.1), no gene assigned. Evidence and GPR from Uniprot or BRENDA
- H2O, water + Guanosine triphosphate -> Orthophosphate + Guanosine diphosphate + H+, proton in the chloroplast. GTP phosphohydrolase (EC 3.6.1.5, 3.6.5.1, 3.6.5.2, 3.6.5.3), encoded by OtCpg00250. Imported from aragem model, gpr from Uniprot
- 3 H+, proton + CDP + Thioredoxin -> H2O, water + dCDP + Thioredoxin disulfide in the chloroplast. 2'-deoxycytidine diphosphate:oxidized-thioredoxin 2'-oxidoreductase (EC 1.17.4.1), no gene assigned. Evidence and GPR from Uniprot or BRENDA
- H2O, water + Cytidine 5-monophosphate -> Orthophosphate + Cytidine in the chloroplast. cytidine-5'-monophosphate phosphohydrolase (EC 3.1.3.5, 3.1.3.91), encoded by GRMZM2G044819_T01.CDS or GRMZM2G044819_T02.CDS or GRMZM2G044819_T03.CDS. Evidence and GPR from Uniprot or BRENDA
- Adenosine 5-triphosphate + Cytidine -> Adenosine 5-diphosphate + Cytidine 5-monophosphate + H+, proton in the chloroplast. ATP:cytidine 5'-phosphotransferase (EC 2.7.1.213, 2.7.1.48), encoded by UKL2 or UK/UPRT1. Imported from aragem model, gpr from Uniprot
- H2O, water + H+, proton + dUTP -> Diphosphate, Pyrophosphate + dUMP in the chloroplast. dUTP nucleotidohydrolase (EC 3.6.1.23), encoded by unknown gene. Evidence and GPR from Uniprot or BRENDA
- H2O, water + H+, proton + Cytidine -> Ammonia + Uridine in the chloroplast. cytidine aminohydrolase (EC 3.5.4.5), encoded by Potri.006G150600 or Potri.018G066400. Evidence and GPR from Uniprot or BRENDA
- Adenosine 5-triphosphate + Uridine -> Adenosine 5-diphosphate + H+, proton + Uridine 5-phosphate in the chloroplast. ATP:uridine 5'-phosphotransferase (EC 2.7.1.213, 2.7.1.48), encoded by UKL2 or UK/UPRT1. Imported from aragem model, gpr from Uniprot
- Formate + Uridine triphosphate + H+, proton -> H2O, water + CO2, carbon dioxide + dUTP in the chloroplast. UTP:formate 2'-oxidoreductase (EC 1.1.98.6), no gene assigned. Evidence and GPR from Uniprot or BRENDA
- H2O, water + Uridine 5-phosphate -> Orthophosphate + Uridine in the chloroplast. uridine 5'-monophosphate phosphohydrolase (EC 3.1.3.5), encoded by GRMZM2G044819_T01.CDS or GRMZM2G044819_T02.CDS or GRMZM2G044819_T03.CDS. Evidence and GPR from Uniprot or BRENDA
- Guanosine triphosphate + Uridine -> Guanosine diphosphate + H+, proton + Uridine 5-phosphate in the chloroplast. GTP:uridine 5'-phosphotransferase (EC 2.7.1.48), encoded by UKL2 or UK/UPRT1. Imported from aragem model, gpr from Uniprot
- Adenosine 5-triphosphate + H+, proton + Guanosine -> Adenosine 5-diphosphate + GMP in the chloroplast. ATP:guanosine 5'-phosphotransferase (EC 2.7.1.73), no gene assigned. Evidence and GPR from Uniprot or BRENDA
- H2O, water + GMP -> Orthophosphate + 2 H+, proton + Guanosine in the chloroplast. guanosine 5'-monophosphate phosphohydrolase (EC 3.1.3.5), encoded by GRMZM2G044819_T01.CDS or GRMZM2G044819_T02.CDS or GRMZM2G044819_T03.CDS. Evidence and GPR from Uniprot or BRENDA
- H2O, water + H+, proton + Deoxycytidine -> Ammonia + Deoxyuridine in the chloroplast. deoxycytidine aminohydrolase (EC 3.5.4.5), encoded by Potri.006G150600 or Potri.018G066400. Evidence and GPR from Uniprot or BRENDA
- H2O, water + H+, proton + dCMP -> Ammonia + dUMP in the chloroplast. dCMP aminohydrolase (EC 3.5.4.12), encoded by Potri.012G097800 or Potri.015G096400. Evidence and GPR from Uniprot or BRENDA
- Adenosine 5-triphosphate + Guanosine diphosphate -> Adenosine 5-diphosphate + Guanosine triphosphate in the chloroplast. ATP:GDP phosphotransferase (EC 2.7.4.6), encoded by LOC115710333.
- Guanosine triphosphate + Cytidine -> Guanosine diphosphate + Cytidine 5-monophosphate + H+, proton in the chloroplast. GTP:cytidine 5'-phosphotransferase (EC 2.7.1.48), encoded by UKL2 or UK/UPRT1. Imported from aragem model, gpr from Uniprot
- H2O, water + dCTP -> Ammonia + 3 H+, proton + dUTP in the chloroplast. dCTP aminohydrolase (EC 3.5.4.13), no gene assigned. Evidence and GPR from Uniprot or BRENDA
- Adenosine 5-triphosphate + Ammonia + Xanthosine 5'-phosphate -> Diphosphate, Pyrophosphate + Adenosine 5-monophosphate + 2 H+, proton + GMP in the chloroplast. xanthosine-5'-phosphate:ammonia ligase (AMP-forming) (EC 6.3.5.2), no gene assigned. Evidence and GPR from Uniprot or BRENDA
- Adenosine 5-triphosphate + dADP -> Adenosine 5-diphosphate + dATP in the chloroplast. ATP:dADP phosphotransferase (EC 2.7.4.6), encoded by LOC115710333.
- Adenosine 5-triphosphate + CDP -> Adenosine 5-diphosphate + Cytidine triphosphate in the chloroplast. ATP:CDP phosphotransferase (EC 2.7.4.6), encoded by LOC115710333.
- Adenosine 5-triphosphate + Uridine diphosphate -> Adenosine 5-diphosphate + Uridine triphosphate in the chloroplast. ATP:UDP phosphotransferase (EC 2.7.4.6), encoded by LOC115710333.
- Uridine diphosphate + Thioredoxin -> H2O, water + dUDP + Thioredoxin disulfide in the chloroplast. 2'-deoxyuridine 5'-diphosphate:oxidized-thioredoxin 2'-oxidoreductase (EC 1.17.4.1), no gene assigned. Evidence and GPR from Uniprot or BRENDA

Subsystem: Nucleotide metabolism